One subsystem of KEGGMatrix (TheMEMOLab/SalmonMicrobialGenomeAtlas_SMGA), a genome-scale metabolic model of an organism or community that the file does not name: 21 reactions.
The model file names no subsystems; reactions are grouped by the subsystem or pathway that their identifiers have in BiGG, VMH, KEGG or MetaCyc, so a group may be only a fragment of its pathway.

reaction | equation | compartment | EC | gene rule | PMID
malonyl-CoA:L-glutamine amido-ligase (AMP-forming) | H2O + ATP C10H12N5O13P3 + L-Glutamine + Malonyl CoA C24H33N7O19P3S ⇌ Diphosphate + glu-L + AMP C10H12N5O7P + Malonamoyl-CoA | cytosol | - | - | -
rxn07131 | 8 Malonyl CoA C24H33N7O19P3S + ACP + Malonamoyl-CoA ⇌ 8 CO2 + 9 CoA + 18-Carbamoyl-3,5,7,9,11,13,15,17-octaoxo-octadecanoyl-[acp] | cytosol | - | - | -
rxn07132 | H+ + NADPH + 18-Carbamoyl-3,5,7,9,11,13,15,17-octaoxo-octadecanoyl-[acp] ⇌ NADP+ + 18-Carbamoyl-9-hydroxy-3,5,7,11,13,15,17-octaoxo-octadecanoyl-[acp] | cytosol | - | - | -
R09187 | 18-Carbamoyl-9-hydroxy-3,5,7,11,13,15,17-octaoxo-octadecanoyl-[acp] ⇌ 2 H2O + Nonaketamide monocyclic intermediate | cytosol | - | - | -
R09188 | Nonaketamide monocyclic intermediate ⇌ Nonaketamide tricyclic intermediate | cytosol | - | - | -
R09196 | Nonaketamide tricyclic intermediate ⇌ 1,3,10,11,12-pentahydroxytetracene-2-carboxamide | cytosol | - | - | -
S-adenosyl-L-methionine:pretetramid C-methyltransferase | amet + 1,3,10,11,12-pentahydroxytetracene-2-carboxamide ⇌ S-Adenosyl-L-homocysteine + 6-Methylpretetramide | cytosol | - | - | -
6-methylpretetramide,NADPH:oxygen oxidoreductase (4-hydroxylating) | O2 + H+ + NADPH + 6-Methylpretetramide ⇌ H2O + NADP+ + 4-Hydroxy-6-methylpretetramide | cytosol | - | - | -
4-hydroxy-6-methylpretetramide,NADPH:oxygen oxidoreductase(12a-hydroxylating) | O2 + H+ + NADPH + 4-Hydroxy-6-methylpretetramide ⇌ H2O + NADP+ + 4-Dedimethylamino-4-oxo-anhydrotetracycline | cytosol | - | - | -
rxn03756 | O2 + H+ + FADH2 + cl + 4-Dedimethylamino-4-oxo-anhydrotetracycline ⇌ 2 H2O + FAD + 4-Dedimethylamine-4-oxo-anhydro-7-Cl-tetracycline | cytosol | - | - | -
R09199 | 4-Dedimethylamine-4-oxo-anhydro-7-Cl-tetracycline ⇌ 4-Aminoanhydro-7-chlorotetracycline | cytosol | - | - | -
S-adenosyl-L-methionine:4-aminoanhydrochlortetracycline N-methyltransferase | 2 amet + 4-Aminoanhydro-7-chlorotetracycline ⇌ 2 S-Adenosyl-L-homocysteine + Anhydro-7-chlorotetracycline | cytosol | - | - | -
anhydrochlortetracycline,NADPH:oxygen oxidoreductase (6-hydroxylating) | O2 + H+ + NADPH + Anhydro-7-chlorotetracycline ⇌ H2O + NADP+ + 5a,11a-Dehydro-7-chlorotetracycline | cytosol | - | - | -
R09194 | H+ + NADPH + 5a,11a-Dehydro-7-chlorotetracycline ⇌ NADP+ + Chlortetracycline | cytosol | - | - | -
S-adenosyl-L-methionine:4-amino-anhydrotetracycline N-methyltransferase | 2 amet + 4-Dedimethyl-6-dehydro-anhydrotetracycline ⇌ 2 S-Adenosyl-L-homocysteine + Anhydrotetracycline | cytosol | - | - | -
anhydrotetracycline,NADPH:oxygen oxidoreductase (6-hydroxylating) | O2 + H+ + NADPH + Anhydrotetracycline ⇌ H2O + NADP+ + 12-Dehydrotetracycline | cytosol | - | - | -
rxn03758 | H+ + NADPH + 12-Dehydrotetracycline ⇌ NADP+ + Tetracycline | cytosol | - | - | -
R09198 | 12-Dehydrotetracycline ⇌ (1S,4aS,11R,12R,12aR)-3-carbamoyl-1-(dimethylazaniumyl)-4a,7,11,12-tetrahydroxy-11-methyl-4,5,6-trioxo-1,4,4a,5,6,11,12,12a-octahydrotetracen-2-olate | cytosol | - | - | -
R09192 | H+ + NADPH + (1S,4aS,11R,12R,12aR)-3-carbamoyl-1-(dimethylazaniumyl)-4a,7,11,12-tetrahydroxy-11-methyl-4,5,6-trioxo-1,4,4a,5,6,11,12,12a-octahydrotetracen-2-olate ⇌ NADP+ + Oxytetracycline | cytosol | - | - | -
R09190 | 2 O2 + 2 H+ + 2 NADPH + 6-Methylpretetramide ⇌ 2 H2O + 2 NADP+ + 4-Dedimethylamino-4-oxo-anhydrotetracycline | cytosol | - | - | -
R09197 | 4-Dedimethylamino-4-oxo-anhydrotetracycline ⇌ 4-Dedimethyl-6-dehydro-anhydrotetracycline | cytosol | - | - | -

Subsystem: Tetracycline biosynthesis